One subsystem of unknown_taxon_SEED_model (freiburgermsu/CommScores), a genome-scale metabolic model of an organism or community that the file does not name: 16 reactions and 39 genes.
The model file names no subsystems; reactions are grouped by the subsystem or pathway that their identifiers have in BiGG, VMH, KEGG or MetaCyc, so a group may be only a fragment of its pathway.

reaction | equation | compartment | EC | gene rule | PMID
Nicotinamide amidohydrolase | H2O + Nicotinamide → NH3 + Niacin | cytosol | 3.5.1.19, 3.5.1.4 | PH_S13_assembly.RAST.CDS.5758 or PH_S13_assembly.RAST.CDS.5758_mRNA | -
nicotinic acid mononucleotide pyrophosphorylase | H2O + ATP + PRPP + Niacin → ADP + Phosphate + PPi + H+ + Nicotinate ribonucleotide | cytosol | 2.4.2.11, 6.3.4.21 | PH_S13_assembly.RAST.CDS.1668 or PH_S13_assembly.RAST.CDS.1668_mRNA | -
Nicotinate D-ribonucleotide phosphohydrolase | H2O + Nicotinate ribonucleotide → Phosphate + Nicotinate D-ribonucleoside | cytosol | 3.1.3.5 | (PH_S13_assembly.RAST.CDS.4927 or PH_S13_assembly.RAST.CDS.4927_mRNA) or (PH_S13_assembly.RAST.CDS.1072 or PH_S13_assembly.RAST.CDS.1072_mRNA or PH_S13_assembly.RAST.CDS.2118) or (PH_S13_assembly.RAST.CDS.2118 or PH_S13_assembly.RAST.CDS.3276 or PH_S13_assembly.RAST.CDS.3276_mRNA or PH_S13_assembly.RAST.CDS.868 or PH_S13_assembly.RAST.CDS.868_mRNA) | -
Nicotinamide-D-ribonucleotide amidohydrolase | H2O + Nicotinamide ribonucleotide ⇌ NH3 + Nicotinate ribonucleotide | cytosol | 3.5.1.42 | PH_S13_assembly.RAST.CDS.2109 or PH_S13_assembly.RAST.CDS.2109_mRNA | -
ATP:nicotinamide-nucleotide adenylyltransferase | ATP + Nicotinate ribonucleotide ⇌ PPi + Deamido-NAD | cytosol | 2.7.7.1, 2.7.7.18 | PH_S13_assembly.RAST.CDS.4335 or PH_S13_assembly.RAST.CDS.4335_mRNA | -
deamido NAD plus ammonia ligase AMP forming | ATP + NH3 + Deamido-NAD → NAD + PPi + AMP + 2 H+ | cytosol | 6.3.1.5, 6.3.5.1 | PH_S13_assembly.RAST.CDS.1667 or PH_S13_assembly.RAST.CDS.1667_mRNA | -
Nicotinate D ribonucleotide diphosphate phosphoribosyltransferase | PPi + Nicotinate ribonucleotide ⇌ PRPP + Niacin | cytosol | 2.4.2.11 | PH_S13_assembly.RAST.CDS.1668 or PH_S13_assembly.RAST.CDS.1668_mRNA | -
Nicotinate nucleotide pyrophosphate phosphoribosyltransferase carboxylating | H+ + PRPP + Quinolinate → CO2 + PPi + Nicotinate ribonucleotide | cytosol | 2.4.2.19 | PH_S13_assembly.RAST.CDS.3697 or PH_S13_assembly.RAST.CDS.3697_mRNA | -
NAD+ phosphohydrolase | H2O + NAD → AMP + 2 H+ + Nicotinamide ribonucleotide | cytosol | 3.6.1.22, 3.6.1.9 | PH_S13_assembly.RAST.CDS.2363 or PH_S13_assembly.RAST.CDS.2363_mRNA | -
Nicotinamide ribonucleotide phosphohydrolase | H2O + Nicotinamide ribonucleotide → Phosphate + N-Ribosylnicotinamide | cytosol | 3.1.3.5 | (PH_S13_assembly.RAST.CDS.4927 or PH_S13_assembly.RAST.CDS.4927_mRNA) or (PH_S13_assembly.RAST.CDS.1072 or PH_S13_assembly.RAST.CDS.1072_mRNA or PH_S13_assembly.RAST.CDS.2118) | -
ATP:N-ribosylnicotinamide 5'-phosphotransferase | ATP + N-Ribosylnicotinamide → ADP + H+ + Nicotinamide ribonucleotide | cytosol | 2.7.1.22 | PH_S13_assembly.RAST.CDS.611 or PH_S13_assembly.RAST.CDS.611_mRNA | -
ATP:nicotinamide-nucleotide adenylyltransferase | ATP + Nicotinamide ribonucleotide → NAD + PPi | cytosol | 2.7.7.1, 2.7.7.18 | PH_S13_assembly.RAST.CDS.4335 or PH_S13_assembly.RAST.CDS.4335_mRNA | -
NADPH:NAD+ oxidoreductase (B-specific) | NAD + NADPH → NADH + NADP | cytosol | 1.6.1.1, 1.6.1.2, 1.6.1.3 | (PH_S13_assembly.RAST.CDS.3049 or PH_S13_assembly.RAST.CDS.3049_mRNA) or ((PH_S13_assembly.RAST.CDS.5029 or PH_S13_assembly.RAST.CDS.5029_mRNA) and (PH_S13_assembly.RAST.CDS.5028 or PH_S13_assembly.RAST.CDS.5028_mRNA) and (PH_S13_assembly.RAST.CDS.5030 or PH_S13_assembly.RAST.CDS.5030_mRNA)) | -
ATP:NAD+ 2'-phosphotransferase | ATP + NAD ⇌ NADP + ADP + H+ | cytosol | 2.7.1.23 | PH_S13_assembly.RAST.CDS.404 or PH_S13_assembly.RAST.CDS.404_mRNA | -
L aspartate oxygen oxidoreductase | O2 + L-Aspartate → H2O2 + H+ + Iminoaspartate | cytosol | 1.4.3.16 | PH_S13_assembly.RAST.CDS.1933 or PH_S13_assembly.RAST.CDS.1933_mRNA | -
glycerone phosphate iminosuccinate alkyltransferase cyclizing | Glycerone-phosphate + Iminoaspartate → 2 H2O + Phosphate + Quinolinate | cytosol | 2.5.1.72 | PH_S13_assembly.RAST.CDS.5693 or PH_S13_assembly.RAST.CDS.5693_mRNA | -

Genes: PH_S13_assembly.RAST.CDS.5693, PH_S13_assembly.RAST.CDS.5693_mRNA, PH_S13_assembly.RAST.CDS.4927, PH_S13_assembly.RAST.CDS.4927_mRNA, PH_S13_assembly.RAST.CDS.1072, PH_S13_assembly.RAST.CDS.1072_mRNA, PH_S13_assembly.RAST.CDS.2118, PH_S13_assembly.RAST.CDS.3276, PH_S13_assembly.RAST.CDS.3276_mRNA, PH_S13_assembly.RAST.CDS.868, PH_S13_assembly.RAST.CDS.868_mRNA, PH_S13_assembly.RAST.CDS.2109, PH_S13_assembly.RAST.CDS.2109_mRNA, PH_S13_assembly.RAST.CDS.3697, PH_S13_assembly.RAST.CDS.3697_mRNA, PH_S13_assembly.RAST.CDS.5758, PH_S13_assembly.RAST.CDS.5758_mRNA, PH_S13_assembly.RAST.CDS.4335, PH_S13_assembly.RAST.CDS.4335_mRNA, PH_S13_assembly.RAST.CDS.1668, PH_S13_assembly.RAST.CDS.1668_mRNA, PH_S13_assembly.RAST.CDS.2363, PH_S13_assembly.RAST.CDS.2363_mRNA, PH_S13_assembly.RAST.CDS.3049, PH_S13_assembly.RAST.CDS.3049_mRNA, PH_S13_assembly.RAST.CDS.5029, PH_S13_assembly.RAST.CDS.5029_mRNA, PH_S13_assembly.RAST.CDS.5028, PH_S13_assembly.RAST.CDS.5028_mRNA, PH_S13_assembly.RAST.CDS.5030, PH_S13_assembly.RAST.CDS.5030_mRNA, PH_S13_assembly.RAST.CDS.611, PH_S13_assembly.RAST.CDS.611_mRNA, PH_S13_assembly.RAST.CDS.404, PH_S13_assembly.RAST.CDS.404_mRNA, PH_S13_assembly.RAST.CDS.1933, PH_S13_assembly.RAST.CDS.1933_mRNA, PH_S13_assembly.RAST.CDS.1667, PH_S13_assembly.RAST.CDS.1667_mRNA

Subsystem: Nicotinate and nicotinamide metabolism